Beta oxidation of branched-chain fatty acids (mitochondrial) in Homo sapiens
Subsystem of m1GEM (ssbio/Alveolar-Macrophage), a genome-scale metabolic model of Homo sapiens. It holds 13 reactions and 10 genes.

reaction | equation | compartment | EC | gene rule | PMID
MAR03522 | 4(R),8-dimethyl-nonanoyl-CoA + FAD -> 4(R),8-dimethyl-trans-2-nonenoyl-CoA + FADH2 | mitochondria | 1.3.8.7, 1.3.8.8 | ACADL or ACADM | 10407780, 9819701, 9469587
MAR03523 | 4(R),8-dimethyl-trans-2-nonenoyl-CoA + H2O -> 3(S)-hydroxy-4(R),8-dimethyl-nonanoyl-CoA | mitochondria | 4.2.1.17 | HADHA and EHHADH and ECHS1 | 10407780, 9819701, 9469587
MAR03524 | 3(S)-hydroxy-4(R),8-dimethyl-nonanoyl-CoA + NAD+ -> 3-oxo-4(R),8-dimethyl-nonanoyl-CoA + H+ + NADH | mitochondria | 1.1.1.35, 1.1.1.211 | HSD17B10 and HADHA and HADH | 10407780, 9819701, 9469587
MAR03525 | 3-oxo-4(R),8-dimethyl-nonanoyl-CoA + CoA -> 2(R),6-dimethyl-heptanoyl-CoA + acetyl-CoA | mitochondria | 2.3.1.16, 1.1.1.211 | HADHA and HADHB and ACAA2 | 10407780, 9819701, 9469587
MAR03526 | 2(R),6-dimethyl-heptanoyl-CoA -> 2(S),6-dimethyl-heptanoyl-CoA | mitochondria | 5.1.99.4 | AMACR | 10407780, 9819701, 9469587
MAR03527 | 2(S),6-dimethyl-heptanoyl-CoA + FAD -> 2,6-dimethyl-trans-2-heptenoyl-CoA + FADH2 | mitochondria | 1.3.8.7, 1.3.8.8 | ACADL or ACADM | 10407780, 9819701, 9469587
MAR03528 | 2,6-dimethyl-trans-2-heptenoyl-CoA + H2O -> 3(S)-hydroxy-2(S),6-dimethyl-heptanoyl-CoA | mitochondria | 4.2.1.17 | HADHA and EHHADH and ECHS1 | 9469587, 10407780, 9819701
MAR03529 | 3(S)-hydroxy-2(S),6-dimethyl-heptanoyl-CoA + NAD+ -> 3-oxo-(2S)-methylisocapryloyl-CoA + H+ + NADH | mitochondria | 1.1.1.35, 1.1.1.211 | HSD17B10 and HADHA and HADH | 10407780, 9819701, 9469587
MAR03530 | 3-oxo-(2S)-methylisocapryloyl-CoA + CoA -> 4-methyl-pentanoyl-CoA + propanoyl-CoA | mitochondria | 2.3.1.16, 1.1.1.211 | HADHA and HADHB and ACAA2 | 10407780, 9819701, 9469587
MAR03531 | 4-methyl-pentanoyl-CoA + FAD -> 4-methyl-trans-2-pentenoyl-CoA + FADH2 | mitochondria | 1.3.8.7, 1.3.8.8 | ACADL or ACADM | 9469587, 9819701, 10407780
MAR03532 | 4-methyl-trans-2-pentenoyl-CoA + H2O -> 3(S)-hydroxy-4-methyl-pentanoyl-CoA | mitochondria | 4.2.1.17 | HADHA and EHHADH and ECHS1 | 10407780, 9819701, 9469587
MAR03533 | 3(S)-hydroxy-4-methyl-pentanoyl-CoA + NAD+ -> 3-oxo-4-methyl-pentanoyl-CoA + H+ + NADH | mitochondria | 1.1.1.35, 1.1.1.211 | HSD17B10 and HADHA and HADH | 10407780, 9819701, 9469587
MAR03534 | 3-oxo-4-methyl-pentanoyl-CoA + CoA -> acetyl-CoA + isobutyryl-CoA | mitochondria | 2.3.1.16, 1.1.1.211 | HADHA and HADHB and ACAA2 | 10407780, 9819701, 9469587